HOT1A3_annotate_genome_nogap_model_SEED_model (wosnat/HOT1A3-model): Alanine, aspartate and glutamate metabolism
Organism: an organism or community that the file does not name
17 reactions and 25 genes.
The model file names no subsystems; reactions are grouped by the subsystem or pathway that their identifiers have in BiGG, VMH, KEGG or MetaCyc, so a group may be only a fragment of its pathway.

1. Succinate-semialdehyde:NADP+ oxidoreductase (rxn00509_c0), EC 1.2.1.16, 1.2.1.79
   H2O + NADP + 4-Oxobutanoate => NADPH + Succinate + 2 H+  (cytosol_0)
   Genes: ACZ81_RS19350

2. L-Alanine:glyoxylate aminotransferase (rxn00272_c0), EC 2.6.1.44
   L-Alanine + Glyoxalate <=> Pyruvate + Glycine  (cytosol_0)
   Genes: ACZ81_RS10180 or ACZ81_RS07885

3. L-Alanine:NAD+ oxidoreductase (deaminating) (rxn00278_c0), EC 1.4.1.1
   H2O + NAD + L-Alanine <=> NADH + NH3 + Pyruvate + H+  (cytosol_0)
   Genes: ACZ81_RS10630

4. S 1 pyrroline 5 carboxylate NAD plus oxidoreductase (rxn00503_c0), EC 1.5.1.12
   2 H2O + NAD + 1-Pyrroline-5-carboxylate <=> NADH + L-Glutamate + H+  (cytosol_0)
   Genes: ACZ81_RS02780 or ACZ81_RS18260

5. L-Glutamate:ammonia ligase (ADP-forming) (rxn00187_c0), EC 6.3.1.2
   ATP + NH3 + L-Glutamate => ADP + Phosphate + L-Glutamine + H+  (cytosol_0)
   Genes: ACZ81_RS15550

6. L-aspartate:L-glutamine amido-ligase (AMP-forming) (rxn00416_c0), EC 6.3.5.4
   H2O + ATP + L-Aspartate + L-Glutamine => PPi + AMP + L-Glutamate + 2 H+ + L-Asparagine  (cytosol_0)
   Genes: ACZ81_RS06050

7. L-Glutamate:NADP+ oxidoreductase (deaminating) (rxn00184_c0), EC 1.4.1.3, 1.4.1.4
   H2O + NADP + L-Glutamate <=> NADPH + NH3 + 2-Oxoglutarate + H+  (cytosol_0)
   Genes: ACZ81_RS09420 or ACZ81_RS20180

8. L-Aspartate:2-oxoglutarate aminotransferase (rxn00260_c0), EC 2.6.1.1
   2-Oxoglutarate + L-Aspartate <=> L-Glutamate + Oxaloacetate  (cytosol_0)
   Genes: ACZ81_RS11380 or ACZ81_RS11065 or ACZ81_RS10510

9. L glutamate 1 carboxy lyase 4 aminobutanoate forming (rxn00194_c0), EC 4.1.1.15
   L-Glutamate + H+ => CO2 + GABA  (cytosol_0)
   Genes: ACZ81_RS17835

10. L-Glutamate:NADP+ oxidoreductase (transaminating) (rxn00085_c0), EC 1.4.1.13
   NADP + 2 L-Glutamate <=> NADPH + 2-Oxoglutarate + L-Glutamine + H+  (cytosol_0)
   Genes: ACZ81_RS04105 or ACZ81_RS15340 or ACZ81_RS15720 or ACZ81_RS15345 or ACZ81_RS08205

11. L-Glutamine amidohydrolase (rxn00189_c0), EC 3.5.1.2, 3.5.1.38, 6.3.5.4
   H2O + L-Glutamine => NH3 + L-Glutamate  (cytosol_0)
   Genes: ACZ81_RS13670

12. L-Asparagine amidohydrolase (rxn00342_c0), EC 3.5.1.1, 3.5.1.38
   H2O + L-Asparagine => NH3 + L-Aspartate  (cytosol_0)
   Genes: ACZ81_RS09275

13. L-Aspartic acid:oxygen oxidoreductase (deaminating) (rxn00262_c0), EC 1.4.3.16, 1.4.3.2
   H2O + O2 + L-Aspartate => NH3 + H2O2 + Oxaloacetate  (cytosol_0)
   Genes: ACZ81_RS13140

14. L-Citrulline:L-aspartate ligase (AMP-forming) (rxn01434_c0), EC 6.3.4.5
   ATP + L-Aspartate + Citrulline => PPi + AMP + 2 H+ + L-Argininosuccinate  (cytosol_0)
   Genes: ACZ81_RS02045

15. 2 Nomega L argininosuccinate arginine lyase fumarate forming (rxn00802_c0), EC 4.3.2.1
   L-Argininosuccinate <=> L-Arginine + Fumarate  (cytosol_0)
   Genes: ACZ81_RS02040

16. Succinate-semialdehyde:NAD+ oxidoreductase (rxn00508_c0), EC 1.2.1.16, 1.2.1.24
   H2O + NAD + 4-Oxobutanoate => NADH + Succinate + 2 H+  (cytosol_0)
   Genes: ACZ81_RS19350

17. Carbon dioxide ammonia ligase ADP forming carbamate phosphorylating (rxn00113_c0), EC 6.3.4.16, 6.3.4.16-
   H2O + 2 ATP + CO2 + NH3 => 2 ADP + Phosphate + 3 H+ + Carbamoylphosphate  (cytosol_0)
   Genes: ACZ81_RS04580

Genes: ACZ81_RS19350, ACZ81_RS13140, ACZ81_RS06050, ACZ81_RS02040, ACZ81_RS10180, ACZ81_RS07885, ACZ81_RS02780, ACZ81_RS18260, ACZ81_RS15550, ACZ81_RS04580, ACZ81_RS13670, ACZ81_RS09420, ACZ81_RS20180, ACZ81_RS10630, ACZ81_RS11380, ACZ81_RS11065, ACZ81_RS10510, ACZ81_RS17835, ACZ81_RS02045, ACZ81_RS04105, ACZ81_RS15340, ACZ81_RS15720, ACZ81_RS15345, ACZ81_RS08205, ACZ81_RS09275